Carbon fixation in photosynthetic organisms in an organism or community that the file does not name
Subsystem of Prevotella_SEED_model (itsamit/BovineGut), a genome-scale metabolic model of an organism or community that the file does not name. It holds 3 reactions and 3 genes.
The model file names no subsystems; reactions are grouped by the subsystem or pathway that their identifiers have in BiGG, VMH, KEGG or MetaCyc, so a group may be only a fragment of its pathway.

reaction | equation | compartment | EC | gene rule | PMID
rxn01334_c0: Sedoheptulose 1,7-bisphosphate D-glyceraldehyde-3-phosphate-lyase | Sedoheptulose 1,7-bisphosphate <=> Glycerone-phosphate + D-Erythrose4-phosphate | cytosol_0 | 4.1.2.-, 4.1.2.13 | fig|6666666.670881.peg.2174 | -
rxn00785_c0: D Fructose 6 phosphate D glyceraldehyde 3 phosphate glycolaldehyde transferase | D-fructose-6-phosphate + Glyceraldehyde3-phosphate <=> D-Xylulose5-phosphate + D-Erythrose4-phosphate | cytosol_0 | 2.2.1.1 | fig|6666666.670881.peg.397 | -
rxn01345_c0: Sedoheptulose 1,7-bisphosphate 1-phosphohydrolase | H2O + Sedoheptulose 1,7-bisphosphate => Phosphate + Sedoheptulose7-phosphate | cytosol_0 | 3.1.3.11, 3.1.3.37 | fig|6666666.670881.peg.463 | -